L-arginine degradation IV (arginine decarboxylase/agmatine deiminase pathway) in an organism or community that the file does not name
Subsystem of B_wexlerae (DriesClose/Validation-PaRMMoSaHN), a genome-scale metabolic model of an organism or community that the file does not name. It holds 3 reactions and 4 genes.

reaction | equation | compartment | EC | gene rule | PMID
rxn00405_c0: L-arginine carboxy-lyase (agmatine-forming) | H+ + L-Arginine → CO2 + Agmatine | cytosol | 4.1.1.19 | KMAKEL_05950 or KMAKEL_07930 | -
rxn01029_c0: Agmatine iminohydrolase | H2O + Agmatine → NH3 + N-Carbamoylputrescine | cytosol | 3.5.3.12 | KMAKEL_05930 | -
rxn00853_c0: N-Carbamoylputrescine amidohydrolase | H2O + 2 H+ + N-Carbamoylputrescine → CO2 + NH3 + Putrescine | cytosol | 3.5.1.53 | KMAKEL_05925 | -